One subsystem of filtered-Reactions.tbl (DriesClose/Validation-PaRMMoSaHN), a genome-scale metabolic model of an organism or community that the file does not name: 3 reactions and 1 gene.

1. UDPglucose 4-epimerase, EC 5.1.3.2
   UDP-glucose <=> UDP-galactose  (cytosol)
   Genes: KMAKEL_04515

2. UDP-N-acetyl-D-glucosamine 4-epimerase, EC 5.1.3.2
   UDP-N-acetylglucosamine <=> UDP-N-acetyl-D-galactosamine  (cytosol)
   Genes: KMAKEL_04515

3. dTDPglucose 4-epimerase, EC 5.1.3.2
   dTDPglucose <=> dTDP-galactose  (cytosol)
   Genes: KMAKEL_04515

Subsystem: D-galactose detoxification